Exchange and demand reactions in Mobiluncus curtisii ATCC 43063
Subsystem of 548479.6 (emmamglass/ProbioticsAndWomensHealth), a genome-scale metabolic model of Mobiluncus curtisii ATCC 43063. It holds 49 reactions.

Boundary reactions, extracellular, both ways: Ca2+; Phosphate; Thiamin; Co2+; L-Methionine; L-Tryptophan; Folate; Na+; L-Leucine; L-Phenylalanine; L-Valine; Mn2+; BIOT; Mg; Nicotinamide; Nitrate; Sulfate; Adenosine; Cytidine; L-Cysteine; Cl-; Fe2+; Nitrite; Deoxycytidine; K+; Trithionate; L-Histidine; Pyridoxol; L-Proline; PAN; L-Tyrosine; Riboflavin; H+; H2O; D-fructose-6-phosphate; Ubiquinol-8; L-Alanine; L-Arginine; L-Asparagine; L-Aspartate; L-Glutamine; L-Glutamate; Glycine; L-Isoleucine; L-Lysine; L-Serine; L-Threonine; D-Glucose.
Boundary reactions, cytosol, leaves the system: Biomass.